A KEGG organism pathway
Organism: Aggregatibacter actinomycetemcomitans ANH9381 (Prokaryotes > Bacteria > other Gammaproteobacteria > Aggregatibacter)
Derived from the reference map by orthology, which does not show that the pathway is active here.
Only part of this genome's gene assignments is listed here.

Reaction sequence 1:
1) Ascorbate => L-Ascorbate 6-phosphate. Protein N(pi)-phospho-L-histidine + Ascorbate <=> Protein histidine + L-Ascorbate 6-phosphate (R07671, EC 2.7.1.194). Catalysed by ascorbate PTS system EIIA or EIIAB component: ANH9381_1366; ascorbate PTS system EIIB component: ANH9381_1367, ANH9381_2030.
2) L-Ascorbate 6-phosphate => 3-Dehydro-L-gulonate 6-phosphate. L-Ascorbate 6-phosphate + H2O <=> 3-Dehydro-L-gulonate 6-phosphate (R07677, EC 3.1.1.-). Catalysed by L-ascorbate 6-phosphate lactonase: ANH9381_1368.
3) 3-Dehydro-L-gulonate 6-phosphate => L-Xylulose 5-phosphate. 3-Dehydro-L-gulonate 6-phosphate + H+ <=> L-Xylulose 5-phosphate + CO2 (R07125, EC 4.1.1.85). Catalysed by 3-dehydro-L-gulonate-6-phosphate decarboxylase: ANH9381_1365.
4) L-Xylulose 5-phosphate => L-Ribulose 5-phosphate. L-Ribulose 5-phosphate <=> L-Xylulose 5-phosphate (R03244, EC 5.1.3.22). Catalysed by L-ribulose-5-phosphate 3-epimerase: ANH9381_1370.
5) L-Ribulose 5-phosphate <=> D-Xylulose 5-phosphate (R05850, EC 5.1.3.4). Catalysed by L-ribulose-5-phosphate 4-epimerase: ANH9381_1371.

Further reactions:
UDP-glucose => UDP-glucuronate. UDP-glucose + H2O + 2 NAD+ <=> UDP-glucuronate + 2 NADH + 2 H+ (R00286, EC 1.1.1.22). Catalysed by UDPglucose 6-dehydrogenase: ANH9381_0249.
3-Dehydro-L-gulonate => 3-Dehydro-L-gulonate 6-phosphate. 3-Dehydro-L-gulonate + ATP <=> 3-Dehydro-L-gulonate 6-phosphate + ADP (R07127, EC 2.7.1.53). Catalysed by L-xylulokinase: ANH9381_1040.

The pathway described above: Ascorbate and aldarate metabolism - Aggregatibacter actinomycetemcomitans ANH9381
KEGG pathway aao00053
Class: Metabolism > Carbohydrate metabolism

Modules complete in this genome:
Ascorbate degradation, ascorbate => D-xylulose-5P (M00550)
